Alternate Carbon Metabolism in an organism or community that the file does not name
Subsystem of CP024478 (sDiegoMart/coralme), a genome-scale metabolic model of an organism or community that the file does not name. It holds 35 reactions and 40 genes.
The model file names no subsystems; reactions are grouped by the subsystem or pathway that their identifiers have in BiGG, VMH, KEGG or MetaCyc, so a group may be only a fragment of its pathway.

reaction | equation | compartment | EC | gene rule | PMID
2hh24dd hydratase | H2O + 2-Hydroxyhepta-2-4-dienedioate → 2,4-Dihydroxyhept-2-enedioate | cytosol | 4.2.1.- | G_PA14_10590 | -
2,4-dihydroxyhept-2-ene-1,7-dioic acid aldolase | 2,4-Dihydroxyhept-2-enedioate → Pyruvate + Succinic semialdehyde | cytosol | 4.1.2.-, 4.1.2.52 | G_PA14_10570 | -
Methylisocitrate lyase | Methylisocitrate ⇌ Pyruvate + Succinate | cytosol | 4.1.3.30 | G_PA14_53940 | -
Arabinose-5-phosphate isomerase | D-Ribulose 5-phosphate ⇌ D-Arabinose 5-phosphate | cytosol | 5.3.1.13 | G_PA14_57890 | -
Acetate-CoA ligase (ADP-forming) | ATP + CoA + Propionate (n-C3:0) → ADP + Phosphate + Propanoyl-CoA | cytosol | 6.2.1.13, 6.2.1.1, 6.2.1.17 | G_PA14_52800 or G_PA14_18150 | -
2-methylcitrate synthase | H2O + Propanoyl-CoA + Oxaloacetate → H+ + CoA + 2-Methylcitrate | cytosol | 2.3.3.5 | G_PA14_53950 | -
Phosphate acetyltransferase | Phosphate + Propanoyl-CoA → CoA + Propanoyl phosphate | cytosol | 2.3.1.222, 2.3.1.8 | G_PA14_53480 | -
Alcohol dehydrogenase (glycerol) | H+ + NADH + D-Glyceraldehyde ⇌ NAD+ + Glycerol | cytosol | 1.1.1.21, 1.1.1.72, 1.1.1.1, 1.1.1.284, 1.2.1.- | G_PA14_11810 or G_PA14_17400 | -
Glycerol kinase | ATP + Glycerol → ADP + H+ + Glycerol 3-phosphate | cytosol | 2.7.1.30 | G_PA14_17960 | -
Aldehyde dehydrogenase (acetaldehyde, NAD) | H2O + NAD+ + Acetaldehyde → 2 H+ + NADH + Acetate | cytosol | 1.2.1.3, 1.2.1.5, 1.2.1.- | G_PA14_11810 or G_PA14_11810 | -
Arginine deiminase | H2O + L-Arginine → Ammonium + L-Citrulline | cytosol | 3.5.3.6 | G_PA14_68330 | -
Acetyl-CoA:butyrate-CoA transferase | Acetyl-CoA + Butyrate (n-C4:0) → Acetate + Butanoyl-CoA | cytosol | 2.8.3.8, 2.8.3.5 | G_PA14_38640 and G_PA14_38660 | -
3,5-cyclic-nucleotide phosphodiesterase | H2O + Cyclic diguanosine monophosphate → H+ + 5-Phosphoguanylyl(3->5)guanosine | cytosol | - | G_PA14_56790 | -
Formyl-CoA Transferase | Oxalate + Formyl-CoA ⇌ Formate + Oxalyl-CoA | cytosol | 2.8.3.16 | G_PA14_16130 | -
Fructose-1-phosphate kinase | ATP + D-Fructose 1-phosphate → ADP + H+ + D-Fructose 1,6-bisphosphate | cytosol | 2.7.1.56 | G_PA14_18260 | -
Glycerol-2-phosphate phosphatase | H2O + Glycerol 2-phosphate → Phosphate + Glycerol | cytosol | 3.1.3.19, 3.1.3.25 | G_PA14_14680 | -
Gamma-glutamyl-gamma-aminobutyric acid hydrolase | H2O + Gamma-glutamyl-gamma aminobutyric acid → L-Glutamate + 4-Aminobutanoate | cytosol | 3.5.1.94 | G_PA14_03870 | -
Gamma glutamyl putrescine synthase | ATP + L-Glutamate + Putrescine → ADP + Phosphate + H+ + Gamma-glutamyl-putrescine | cytosol | 6.3.1.11, 6.3.1.2 | G_PA14_20670 or G_PA14_44240 or G_PA14_03880 or G_PA14_38140 | -
Gamma glutamyl putrescine oxidase | H2O + O2 + Gamma-glutamyl-putrescine → Hydrogen peroxide + Ammonium + Gamma-glutamyl-gamma-butyraldehyde | cytosol | 1.4.3.- | G_PA14_28180 or G_PA14_44260 or G_PA14_70100 | -
Gluconokinase | ATP + D-Gluconate → ADP + H+ + 6-Phospho-D-gluconate | cytosol | 2.7.1.12 | G_PA14_34640 | -
Lactaldehyde dehydrogenase | H2O + NAD+ + L-Lactaldehyde → 2 H+ + NADH + L-Lactate | cytosol | 1.2.1.22, 1.1.1.1, 1.1.1.284, 1.2.1.-, 1.2.1.3 | G_PA14_11810 or G_PA14_17400 or G_PA14_64740 | -
2-methylisocitrate dehydratase | H2O + Cis-2-Methylaconitate ⇌ Methylisocitrate | cytosol | 4.2.1.99, 4.2.1.3 | G_PA14_53970 | -
Phosphoglucomutase | D-Glucose 1-phosphate ⇌ D-Glucose 6-phosphate | cytosol | 5.4.2.2, 5.4.2.5, 5.4.2.8 | G_PA14_70270 | -
Phosphomannomutase | D-Mannose 1-phosphate ⇌ D-Mannose 6-phosphate | cytosol | 5.4.2.8, 5.4.2.2 | G_PA14_70270 | -
Ribokinase | ATP + D-Ribose → ADP + H+ + Alpha-D-Ribose 5-phosphate | cytosol | 2.7.1.15 | G_PA14_39280 | -
Phosphopentomutase | Alpha-D-Ribose 1-phosphate ⇌ Alpha-D-Ribose 5-phosphate | cytosol | 5.4.2.-, 5.4.2.2, 5.4.2.7, 5.4.2.8 | G_PA14_70270 | -
Taurine dioxygenase | O2 + 2-Oxoglutarate + Taurine → H+ + CO2 + Succinate + Sulfite + Aminoacetaldehyde | cytosol | 1.14.11.17 | G_PA14_12970 | -
UDPglucose 4-epimerase | UDPglucose ⇌ UDPgalactose | cytosol | 5.1.3.2 | G_PA14_11260 | -
Ribose 1-phosphokinase | ATP + Alpha-D-Ribose 1-phosphate → ADP + H+ + D-Ribose 1,5-bisphosphate | cytosol | - | - | -
3-Methylbutanoyl-CoA:(acceptor) 2,3-oxidoreductase | FAD + Isovaleryl-CoA → FADH2 + 3-Methylbut-2-enoyl-CoA | cytosol | 1.3.8.4, 1.3.8.7, 1.3.99.10 | G_PA14_38440 | -
Hydroxypyruvate reductase (NADH) | H+ + NADH + Hydroxypyruvate → NAD+ + (R)-Glycerate | cytosol | 1.1.1.26, 1.1.1.29, 1.1.1.81 | G_PA14_61210 | -
Hydroxypyruvate isomerase | Hydroxypyruvate ⇌ 2-Hydroxy-3-oxopropanoate | cytosol | 5.3.1.22 | G_PA14_45010 | -
Alcohol dehydrogenase (butanol) | NAD+ + Butanol ⇌ H+ + NADH + Butanal | cytosol | 1.1.1.- | G_PA14_38750 | -
Phosphoglycolate phosphatase | H2O + 2-Phosphoglycolate → Phosphate + Glycolate | cytosol | 3.1.3.18 | G_PA14_07930 or G_PA14_23210 or G_PA14_12890 | -
Beta-fructofuranosidase | H2O + Sucrose 6-phosphate → D-Glucose 6-phosphate + D-Fructose | cytosol | 3.2.1.26 | - | -